1496.6008.PATRIC.KEGGprot.bhi (csbl/cdifficile_diet_interactions): Selenocompound metabolism
Organism: an organism or community that the file does not name
8 reactions and 26 genes.
The model file names no subsystems; reactions are grouped by the subsystem or pathway that their identifiers have in BiGG, VMH, KEGG or MetaCyc, so a group may be only a fragment of its pathway.
Gene identifiers with a prefix, such as mcht:MCHIJ_41150, appear to be sequence matches in KEGG and can belong to other species.

reaction | equation | compartment | EC | gene rule | PMID
rxn32752_c: Hydrogen selenide:NADP+ oxidoreductase | Selenite + 3 NADPH + 4 H+ ⇌ Selenide + 3 H2O + 3 NADP | cytosol | 1.8.1.-, 1.8.1.9 | mcht:MCHIJ_41150 or cdf:CD630_21170 or chy:CHY_0560 or pdc:CDIF630_01876 or mkr:MKOR_10210 or cdf:CD630_23560 | -
rxn27531_c: Selenide,Water Dikinase | H2O + ATP + Selenide ⇌ Phosphate + AMP + H+ + Selenophosphate | cytosol | 2.7.9.3 | cdf:CD630_24960 | -
rxn35492_c: Selenocysteine synthase | Selenophosphate + L-Seryl-tRNA(Sec) ⇌ L-Selenocysteinyl-tRNA(Sec) + Phosphate + 2 H+ | cytosol | 2.9.1.1 | pdc:CDIF630_02742 or yfr:AW19_2793 | -
rxn16213_c: methaneselenol:NADP+ oxidoreductase | Methylselenic acid + 2 NADPH + 3 H+ ⇌ Methaneselenol + 2 H2O + 2 NADP | cytosol | 1.8.1.9 | mcht:MCHIJ_41150 or cdf:CD630_21170 or chy:CHY_0560 or pdc:CDIF630_01876 or mkr:MKOR_10210 or cdf:CD630_23560 | -
rxn03263_c: Selenomethionine methanethiol-lyase (deaminating) | Selenomethionine + H2O ⇌ Methaneselenol + NH3 + 2-Oxobutyrate | cytosol | 4.4.1.1, 4.4.1.11 | cbi:CLJ_B0032 or cdf:CD630_35770 | -
rxn23129_c: ATP:selenate adenylyltransferase | Selenate + ATP ⇌ PPi + Adenylylselenate | cytosol | 2.7.7.4 | age:AA314_06455 or cace:CACET_c13400 or dvn:HQ394_03370 or azz:DEW08_13305 or ebi:EbC_35320 or siw:GH266_22410 | -
rxn03379_c: Selenocystathionine L-homocysteine-lyase (deaminating) | Selenocystathionine + H2O ⇌ NH3 + Pyruvate + Selenohomocysteine | cytosol | 4.4.1.8 | cdc:CD196_2817 or fpe:Ferpe_0257 or cdc:CD196_2330 or cdf:CD630_34410 or cdf:CD630_27330 or cdf:CD630_26960 or cdc:CD196_1806 | -
rxn16206_c: 5-methyltetrahydropteroyltri-L-glutamate:L-selenohomocysteine Se-methyltransferase | 5-Methyltetrahydropteroyltri-L-glutamate + Selenohomocysteine ⇌ Tetrahydropteroyltri-L-glutamate + Selenomethionine | cytosol | 2.1.1.13, 2.1.1.14 | eel:EUBELI_01383 or cdf:CD630_35960 | -

Genes: mcht:MCHIJ_41150, cdf:CD630_21170, chy:CHY_0560, pdc:CDIF630_01876, mkr:MKOR_10210, cdf:CD630_23560, cbi:CLJ_B0032, cdf:CD630_35770, age:AA314_06455, cace:CACET_c13400, dvn:HQ394_03370, azz:DEW08_13305, ebi:EbC_35320, siw:GH266_22410, eel:EUBELI_01383, cdf:CD630_35960, cdc:CD196_2817, fpe:Ferpe_0257, cdc:CD196_2330, cdf:CD630_34410, cdf:CD630_27330, cdf:CD630_26960, cdc:CD196_1806, pdc:CDIF630_02742, yfr:AW19_2793, cdf:CD630_24960